Peroxisome in an organism or community that the file does not name
Subsystem of workspaceSIIIKEstillAddingMetsAndMBs12thSep (franciscozorrilla/Chalmers-iGEM2018), a genome-scale metabolic model of an organism or community that the file does not name. It holds 67 reactions and 22 genes.

1. acetyl-CoA C-acyltransferase (palmitoyl-CoA), EC 2.3.1.16
   3-oxooctadecanoyl-CoA + CoA => acetyl-CoA + palmitoyl-CoA  (system)
   Genes: KQC43355.1
   Note: Included by getModelFromHomology

2. carnitine O-acetyltransferase, EC 2.3.1.7
   (R)-carnitine + acetyl-CoA => CoA + O-acetylcarnitine  (system)
   Genes: KQC41731.1 or KQC44336.1 or KQC45773.1 or KQC45808.1
   Note: Included by getModelFromHomology

3. carnitine O-acetyltransferase, EC 2.3.1.7
   CoA + O-acetylcarnitine => (R)-carnitine + acetyl-CoA  (system)
   Genes: KQC41731.1
   Note: Included by getModelFromHomology

4. acyl-CoA oxidase (hexadecanoyl-CoA), EC 1.3.3.6
   oxygen + palmitoyl-CoA => hexadec-2-enoyl-CoA + hydrogen peroxide  (system)
   Genes: KQC44054.1
   Note: Included by getModelFromHomology

5. fatty-acid--CoA ligase (hexadecanoate), EC 6.2.1.3
   ATP + CoA + palmitate <=> AMP + diphosphate + palmitoyl-CoA  (system)
   Genes: KQC40859.1 or KQC41996.1 or KQC43218.1 or KQC44326.1
   Note: Included by getModelFromHomology

6. acetyl-CoA C-acyltransferase (tetracosanoyl-CoA), EC 2.3.1.16
   3-oxohexacosanoyl-CoA + CoA => acetyl-CoA + tetracosanoyl-CoA  (system)
   Genes: KQC43355.1
   Note: Included by getModelFromHomology

7. fatty-acid--CoA ligase (lignoceric acid), cell envelope, EC 6.2.1.3
   ATP + CoA + lignoceric acid <=> AMP + diphosphate + tetracosanoyl-CoA  (system)
   Genes: KQC40859.1 or KQC41996.1 or KQC43218.1 or KQC45457.1
   Note: Included by getModelFromHomology

8. acyl-CoA oxidase (tetracosanoyl-CoA), EC 1.3.3.6
   oxygen + tetracosanoyl-CoA => hydrogen peroxide + trans-tetracos-2-enoyl-CoA  (system)
   Genes: KQC44054.1
   Note: Included by getModelFromHomology

9. acetyl-CoA C-acyltransferase (myristoyl-CoA), EC 2.3.1.16
   3-oxopalmitoyl-CoA + CoA => acetyl-CoA + myristoyl-CoA  (system)
   Genes: KQC43355.1
   Note: Included by getModelFromHomology

10. acyl-CoA oxidase (tetradecanoyl-CoA), EC 1.3.3.6
   myristoyl-CoA + oxygen => hydrogen peroxide + trans-tetradec-2-enoyl-CoA  (system)
   Genes: KQC44054.1
   Note: Included by getModelFromHomology

11. fatty-acid--CoA ligase (tetradecanoate), EC 6.2.1.3
   ATP + CoA + myristate <=> AMP + diphosphate + myristoyl-CoA  (system)
   Genes: KQC40859.1 or KQC41996.1 or KQC43218.1 or KQC44326.1
   Note: Included by getModelFromHomology

12. acetyl-CoA C-acyltransferase (lauroyl-CoA), EC 2.3.1.16
   3-oxotetradecanoyl-CoA + CoA => acetyl-CoA + lauroyl-CoA  (system)
   Genes: KQC43355.1
   Note: Included by getModelFromHomology

13. acyl-CoA oxidase (dodecanoyl-CoA), EC 1.3.3.6
   lauroyl-CoA + oxygen => hydrogen peroxide + trans-dodec-2-enoyl-CoA  (system)
   Genes: KQC44054.1
   Note: Included by getModelFromHomology

14. fatty-acid--CoA ligase (dodecanoate), EC 6.2.1.3
   ATP + CoA + laurate <=> AMP + diphosphate + lauroyl-CoA  (system)
   Genes: KQC40859.1 or KQC41996.1 or KQC43218.1 or KQC44326.1
   Note: Included by getModelFromHomology

15. acetyl-CoA C-acyltransferase (octanoyl-CoA), EC 2.3.1.16
   3-oxodecanoyl-CoA + CoA => acetyl-CoA + octanoyl-CoA  (system)
   Genes: KQC43355.1
   Note: Included by getModelFromHomology

16. fatty-acid--CoA ligase (octanoate), EC 6.2.1.3
   ATP + CoA + octanoate <=> AMP + diphosphate + octanoyl-CoA  (system)
   Genes: KQC44326.1
   Note: Included by getModelFromHomology

17. acyl-CoA oxidase (octanoyl-CoA), EC 1.3.3.6
   octanoyl-CoA + oxygen => hydrogen peroxide + trans-oct-2-enoyl-CoA  (system)
   Genes: KQC44054.1
   Note: Included by getModelFromHomology

18. acetyl-CoA C-acyltransferase (decanoyl-CoA), EC 2.3.1.16
   3-oxolauroyl-CoA + CoA => acetyl-CoA + decanoyl-CoA  (system)
   Genes: KQC43355.1
   Note: Included by getModelFromHomology

19. acyl-CoA oxidase (decanoyl-CoA), EC 1.3.3.6
   decanoyl-CoA + oxygen => hydrogen peroxide + trans-dec-2-enoyl-CoA  (system)
   Genes: KQC44054.1
   Note: Included by getModelFromHomology

20. fatty-acid--CoA ligase (decanoate), EC 6.2.1.3
   ATP + CoA + decanoate <=> AMP + decanoyl-CoA + diphosphate  (system)
   Genes: KQC44326.1
   Note: Included by getModelFromHomology

21. alanine glyoxylate aminotransferase, EC 2.6.1.44
   glyoxylate + L-alanine => L-glycine + pyruvate  (system)
   Genes: KQC44185.1
   Note: Included by getModelFromHomology

22. catalase, EC 1.11.1.6
   2 hydrogen peroxide => 2 H2O + oxygen  (system)
   Genes: KQC43801.1 or KQC44730.1
   Note: Included by getModelFromHomology

23. mevalonate kinase (atp), EC 2.7.1.36
   (R)-mevalonate + ATP => (R)-5-phosphomevalonic acid + ADP + H+  (system)
   Genes: KQC41958.1
   Note: Included by getModelFromHomology

24. mevalonate kinase (ctp), EC 2.7.1.36
   (R)-mevalonate + CTP => (R)-5-phosphomevalonic acid + CDP + H+  (system)
   Genes: KQC41958.1
   Note: Included by getModelFromHomology

25. mevalonate kinase (gtp), EC 2.7.1.36
   (R)-mevalonate + GTP => (R)-5-phosphomevalonic acid + GDP + H+  (system)
   Genes: KQC41958.1
   Note: Included by getModelFromHomology

26. mevalonate kinase (UTP), EC 2.7.1.36
   (R)-mevalonate + UTP => (R)-5-phosphomevalonic acid + H+ + UDP  (system)
   Genes: KQC41958.1
   Note: Included by getModelFromHomology

27. NAD diphosphatase, EC 3.6.1.22
   H2O + NAD => AMP + 2 H+ + NMN  (system)
   Genes: KQC43937.1
   Note: Included by getModelFromHomology

28. fatty-acid--CoA ligase (hexadecenoate), ER membrane, EC 6.2.1.3
   ATP + CoA + palmitoleate <=> AMP + diphosphate + palmitoleoyl-CoA(4-)  (system)
   Genes: KQC40859.1 or KQC41996.1 or KQC43218.1 or KQC44326.1
   Note: Included by getModelFromHomology

29. acyl-CoA oxidase (palmitoleoyl-CoA), EC 1.3.3.6
   oxygen + palmitoleoyl-CoA(4-) => hydrogen peroxide + trans-2,cis-9-hexadecadienoyl-CoA  (system)
   Genes: KQC44054.1
   Note: Included by getModelFromHomology

30. fatty-acid--CoA ligase (octadecanoate), ER membrane, EC 6.2.1.3
   ATP + CoA + stearate <=> AMP + diphosphate + stearoyl-CoA  (system)
   Genes: KQC40859.1 or KQC41996.1 or KQC43218.1 or KQC44326.1
   Note: Included by getModelFromHomology

31. acyl-CoA oxidase (octadecanoyl-CoA), EC 1.3.3.6
   oxygen + stearoyl-CoA => hydrogen peroxide + trans-octadec-2-enoyl-CoA  (system)
   Genes: KQC44054.1
   Note: Included by getModelFromHomology

32. fatty-acid--CoA ligase (octadecenoate), ER membrane, EC 6.2.1.3
   ATP + CoA + oleate <=> AMP + diphosphate + oleoyl-CoA  (system)
   Genes: KQC40859.1 or KQC41996.1 or KQC43218.1 or KQC44326.1
   Note: Included by getModelFromHomology

33. acyl-CoA oxidase (oleoyl-CoA), EC 1.3.3.6
   oleoyl-CoA + oxygen => hydrogen peroxide + trans-2,cis-9-octadecadienoyl-CoA  (system)
   Genes: KQC44054.1
   Note: Included by getModelFromHomology

34. fatty-acid--CoA ligase (arachidate), cell envelope, EC 6.2.1.3
   ATP + CoA + arachidate <=> AMP + diphosphate + icosanoyl-CoA  (system)
   Genes: KQC40859.1 or KQC41996.1 or KQC43218.1
   Note: Included by getModelFromHomology

35. acyl-CoA oxidase (icosanoyl-CoA), EC 1.3.3.6
   oxygen + icosanoyl-CoA => hydrogen peroxide + trans-icos-2-enoyl-CoA  (system)
   Genes: KQC44054.1
   Note: Included by getModelFromHomology

36. fatty-acid--CoA ligase (behenate), cell envelope, EC 6.2.1.3
   ATP + CoA + behenate <=> AMP + diphosphate + docosanoyl-CoA  (system)
   Genes: KQC40859.1 or KQC41996.1 or KQC43218.1 or KQC45457.1
   Note: Included by getModelFromHomology

37. acyl-CoA oxidase (docosanoyl-CoA), EC 1.3.3.6
   oxygen + docosanoyl-CoA => hydrogen peroxide + trans-docos-2-enoyl-CoA  (system)
   Genes: KQC44054.1
   Note: Included by getModelFromHomology

38. fatty-acid--CoA ligase (cerotic acid), cell envelope, EC 6.2.1.3
   ATP + cerotic acid + CoA <=> AMP + diphosphate + hexacosanoyl-CoA  (system)
   Genes: KQC40859.1 or KQC41996.1 or KQC43218.1 or KQC45457.1
   Note: Included by getModelFromHomology

39. acyl-CoA oxidase (hexacosanoyl-CoA), EC 1.3.3.6
   hexacosanoyl-CoA + oxygen => hydrogen peroxide + trans-hexacos-2-enoyl-CoA  (system)
   Genes: KQC44054.1
   Note: Included by getModelFromHomology

40. acetyl-CoA C-acyltransferase (acetyl-CoA), EC 2.3.1.16
   acetoacetyl-CoA + CoA => 2 acetyl-CoA  (system)
   Genes: KQC43355.1
   Note: Included by getModelFromHomology

41. acetyl-CoA C-acyltransferase (butanoyl-CoA), EC 2.3.1.16
   CoA + 3-oxohexanoyl-CoA => acetyl-CoA + butanoyl-CoA  (system)
   Genes: KQC43355.1
   Note: Included by getModelFromHomology

42. acyl-CoA oxidase (butanoyl-CoA), EC 1.3.3.6
   oxygen + butanoyl-CoA => hydrogen peroxide + but-2-enoyl-CoA  (system)
   Genes: KQC44054.1
   Note: Included by getModelFromHomology

43. acetyl-CoA C-acyltransferase (hexanoyl-CoA), EC 2.3.1.16
   CoA + 3-oxooctanoyl-CoA => acetyl-CoA + hexanoyl-CoA  (system)
   Genes: KQC43355.1
   Note: Included by getModelFromHomology

44. acyl-CoA oxidase (hexanoyl-CoA), EC 1.3.3.6
   oxygen + hexanoyl-CoA => hydrogen peroxide + trans-hex-2-enoyl-CoA  (system)
   Genes: KQC44054.1
   Note: Included by getModelFromHomology

45. acetyl-CoA C-acyltransferase (stearoyl-CoA), EC 2.3.1.16
   CoA + 3-oxoicosanoyl-CoA => acetyl-CoA + stearoyl-CoA  (system)
   Genes: KQC43355.1
   Note: Included by getModelFromHomology

46. acetyl-CoA C-acyltransferase (icosanoyl-CoA), EC 2.3.1.16
   CoA + 3-oxodocosanoyl-CoA => acetyl-CoA + icosanoyl-CoA  (system)
   Genes: KQC43355.1
   Note: Included by getModelFromHomology

47. acetyl-CoA C-acyltransferase (docosanoyl-CoA), EC 2.3.1.16
   CoA + 3-oxotetracosanoyl-CoA => acetyl-CoA + docosanoyl-CoA  (system)
   Genes: KQC43355.1
   Note: Included by getModelFromHomology

48. acetyl-CoA C-acyltransferase (cis-tetradec-7-enoyl-CoA), EC 2.3.1.16
   CoA + 3-oxo-cis-hexadec-9-enoyl-CoA => acetyl-CoA + cis-tetradec-7-enoyl-CoA  (system)
   Genes: KQC43355.1
   Note: Included by getModelFromHomology

49. acyl-CoA oxidase (cis-tetradec-7-enoyl-CoA), EC 1.3.3.6
   oxygen + cis-tetradec-7-enoyl-CoA => hydrogen peroxide + trans-2,cis-7-tetradecadienoyl-CoA  (system)
   Genes: KQC44054.1
   Note: Included by getModelFromHomology

50. acetyl-CoA C-acyltransferase (cis-dodec-5-enoyl-CoA), EC 2.3.1.16
   CoA + 3-oxo-cis-tetradec-7-enoyl-CoA => acetyl-CoA + cis-dodec-5-enoyl-CoA  (system)
   Genes: KQC43355.1
   Note: Included by getModelFromHomology

51. acyl-CoA oxidase (cis-dodec-5-enoyl-CoA), EC 1.3.3.6
   oxygen + cis-dodec-5-enoyl-CoA => hydrogen peroxide + trans-2,cis-5-dodecadienoyl-CoA  (system)
   Genes: KQC44054.1
   Note: Included by getModelFromHomology

52. delta3,delta2-enoyl-CoA isomerase (trans-2,cis-5-dodecadienoyl-CoA), EC 5.3.3.8
   trans-2,cis-5-dodecadienoyl-CoA => trans-3,cis-5-dodecadienoyl-CoA  (system)
   Genes: KQC40980.1 or KQC42371.1
   Note: Included by getModelFromHomology

53. acetyl-CoA C-acyltransferase (cis-dec-3-enoyl-CoA), EC 2.3.1.16
   CoA + 3-oxo-cis-dodec-5-enoyl-CoA => acetyl-CoA + cis-dec-3-enoyl-CoA  (system)
   Genes: KQC43355.1
   Note: Included by getModelFromHomology

54. delta3,delta2-enoyl-CoA isomerase (cis-dec-3-enoyl-CoA), EC 5.3.3.8
   cis-dec-3-enoyl-CoA => trans-dec-2-enoyl-CoA  (system)
   Genes: KQC40980.1 or KQC42371.1
   Note: Included by getModelFromHomology

55. acetyl-CoA C-acyltransferase (cis-hexadec-7-enoyl-CoA), EC 2.3.1.16
   CoA + 3-oxo-cis-octadec-9-enoyl-CoA => acetyl-CoA + cis-hexadec-7-enoyl-CoA  (system)
   Genes: KQC43355.1
   Note: Included by getModelFromHomology

56. acyl-CoA oxidase (cis-hexadec-7-enoyl-CoA), EC 1.3.3.6
   oxygen + cis-hexadec-7-enoyl-CoA => hydrogen peroxide + trans-2,cis-7-hexadecadienoyl-CoA  (system)
   Genes: KQC44054.1
   Note: Included by getModelFromHomology

57. acetyl-CoA C-acyltransferase (cis-tetradec-5-enoyl-CoA), EC 2.3.1.16
   CoA + 3-oxo-cis-hexadec-7-enoyl-CoA => acetyl-CoA + cis-tetradec-5-enoyl-CoA  (system)
   Genes: KQC43355.1
   Note: Included by getModelFromHomology

58. acyl-CoA oxidase (cis-tetradec-5-enoyl-CoA), EC 1.3.3.6
   oxygen + cis-tetradec-5-enoyl-CoA => hydrogen peroxide + trans-2,cis-5-tetradecadienoyl-CoA  (system)
   Genes: KQC44054.1
   Note: Included by getModelFromHomology

59. delta3,delta2-enoyl-CoA isomerase (trans-2,cis-5-tetradecadienoyl-CoA), EC 5.3.3.8
   trans-2,cis-5-tetradecadienoyl-CoA => trans-3,cis-5-tetradecadienoyl-CoA  (system)
   Genes: KQC40980.1 or KQC42371.1
   Note: Included by getModelFromHomology

60. acetyl-CoA C-acyltransferase (cis-dodec-3-enoyl-CoA), EC 2.3.1.16
   CoA + 3-oxo-cis-tetradec-5-enoyl-CoA => acetyl-CoA + cis-dodec-3-enoyl-CoA  (system)
   Genes: KQC43355.1
   Note: Included by getModelFromHomology

61. delta3,delta2-enoyl-CoA isomerase (cis-dodec-3-enoyl-CoA), EC 5.3.3.8
   cis-dodec-3-enoyl-CoA => trans-dodec-2-enoyl-CoA  (system)
   Genes: KQC40980.1 or KQC42371.1
   Note: Included by getModelFromHomology

62. 2,4-dienoyl-CoA reductase (trans-2,trans-4-dodecadienoyl-CoA), EC 1.3.1.34
   H+ + NADPH + trans-2,trans-4-dodecadienoyl-CoA => NADP(+) + trans-dodec-3-enoyl-CoA  (system)
   Genes: KQC41528.1
   Note: Included by getModelFromHomology

63. isocitrate dehydrogenase (NADP), EC 1.1.1.42
   isocitrate + NADP(+) <=> 2-oxoglutarate + CO2 + NADPH  (system)
   Genes: KQC41362.1 or KQC42281.1 or KQC45020.1
   Note: Included by getModelFromHomology

64. isocitrate dehydrogenase (NADP+), peroxisomal, EC 1.1.1.42
   isocitrate + NADP(+) => 2-oxoglutarate + CO2 + NADPH  (system)
   Genes: KQC41362.1 or KQC42281.1 or KQC45020.1
   Note: Included by getModelFromHomology

65. delta3,delta2-enoyl-CoA isomerase (trans-dodec-3-enoyl-CoA), EC 5.3.3.8
   trans-dodec-3-enoyl-CoA => trans-dodec-2-enoyl-CoA  (system)
   Genes: KQC40980.1 or KQC42371.1
   Note: Included by getModelFromHomology

66. 2,4-dienoyl-CoA reductase (trans-2,trans-4-tetradecadienoyl-CoA), EC 1.3.1.34
   H+ + NADPH + trans-2,trans-4-tetradecadienoyl-CoA => NADP(+) + trans-tetradec-3-enoyl-CoA  (system)
   Genes: KQC41528.1
   Note: Included by getModelFromHomology

67. delta3,delta2-enoyl-CoA isomerase (trans-tetradec-3-enoyl-CoA), EC 5.3.3.8
   trans-tetradec-3-enoyl-CoA => trans-tetradec-2-enoyl-CoA  (system)
   Genes: KQC40980.1 or KQC42371.1
   Note: Included by getModelFromHomology